Path2Models BMID000000140305: Biotin metabolism
Organism: Prochlorococcus marinus (strain MIT 9312)
17 reactions and 12 genes.
The model assigns no subsystems; reactions are grouped by the KEGG pathway of their KEGG reaction, so a group may be only a fragment of its pathway. Arrows are two-way because the pipeline did not curate directions.

1. Biotinyl-5'-AMP:apo-[carboxylase] ligase (AMP-forming), EC 6.3.4.10, 6.3.4.11, 6.3.4.15, 6.3.4.9
   H(+) + AMP + Holo-[carboxylase] ⇌ biotinyl-5'-AMP + Apo-[carboxylase]  (intracellular)
   Genes: PMT9312_0432

2. biotin:CoA ligase (AMP-forming), EC 6.2.1.11, 6.3.4.10, 6.3.4.11, 6.3.4.15, 6.3.4.9
   H(+) + ATP + biotin ⇌ diphosphate(3-) + biotinyl-5'-AMP  (intracellular)
   Genes: PMT9312_0432

3. 7,8-Diaminononanoate:carbon-dioxide cyclo-ligase, EC 6.3.3.3
   3 H(+) + dethiobiotin(1-) + ADP + phosphate ⇌ 7,8-diaminononanoate cation + CO(2) + ATP  (intracellular)
   Genes: PMT9312_1564

4. 6-Carboxyhexanoyl-CoA:L-alanine C-carboxyhexanoyltransferase (decarboxylating), EC 2.3.1.47
   H(+) + L-alanine zwitterion + pimeloyl-CoA(5-) ⇌ 8-amino-7-oxononanoic acid zwitterion + CoA + CO(2)  (intracellular)
   Genes: PMT9312_1561

5. S-Adenosyl-L-methionine:8-amino-7-oxononanoate aminotransferase, EC 2.6.1.62
   8-amino-7-oxononanoic acid zwitterion + S-adenosyl-L-methionine ⇌ 7,8-diaminononanoate cation + S-adenosyl-4-methylthio-2-oxobutanoate  (intracellular)
   Genes: PMT9312_1565

6. RXN-11484.c, EC 2.3.1.47
   8-amino-7-oxononanoic acid zwitterion + CO(2) + holo-[acyl-carrier protein] ⇌ Pimelyl-[acyl-carrier protein] + L-alanine zwitterion  (intracellular)
   Genes: PMT9312_1561

7. glutaryl-[acp]-methyl-ester:malonyl-[acyl-carrier protein] C-acyltransferase (decarboxylating), EC 2.3.1.179, 2.3.1.41
   CO(2) + holo-[acyl-carrier protein] + 3-Ketopimeloyl-[acp] methyl ester ⇌ carboxyacetyl-[acyl-carrier protein] + Glutaryl-[acp] methyl ester  (intracellular)
   Genes: PMT9312_1702

8. glutaryl-[acp]-methyl-ester:NADP+ oxidoreductase, EC 1.3.1.10
   H(+) + NADPH + Enoylglutaryl-[acp] methyl ester ⇌ NADP(+) + Glutaryl-[acp] methyl ester  (intracellular)
   Genes: PMT9312_0284

9. 3-hydroxyglutaryl-[acp]-methyl-ester:NADP+ oxidoreductase, EC 1.1.1.100
   H(+) + NADPH + 3-Ketoglutaryl-[acp] methyl ester ⇌ NADP(+) + 3-Hydroxyglutaryl-[acp] methyl ester  (intracellular)
   Genes: PMT9312_0453

10. 3-hydroxyglutaryl-[acp]-methyl-ester hydro-lyase, EC 4.2.1.59
   H2O + Enoylglutaryl-[acp] methyl ester ⇌ 3-Hydroxyglutaryl-[acp] methyl ester  (intracellular)
   Genes: PMT9312_1434

11. 3-hydroxypimeloyl-[acp]-methyl-ester:NADP+ oxidoreductase, EC 1.1.1.100
   H(+) + NADPH + 3-Ketopimeloyl-[acp] methyl ester ⇌ NADP(+) + 3-Hydroxypimeloyl-[acp] methyl ester  (intracellular)
   Genes: PMT9312_0453

12. 3-hydroxypimeloyl-[acp]-methyl-ester hydro-lyase, EC 4.2.1.59
   H2O + Enoylpimeloyl-[acp] methyl ester ⇌ 3-Hydroxypimeloyl-[acp] methyl ester  (intracellular)
   Genes: PMT9312_1434

13. pimelyl-[acyl-carrier protein]-methyl-ester:NADP+ oxidoreductase, EC 1.3.1.10
   H(+) + NADPH + Enoylpimeloyl-[acp] methyl ester ⇌ Pimelyl-[acyl-carrier protein] methyl ester + NADP(+)  (intracellular)
   Genes: PMT9312_0284

14. S-adenosyl-L-methionine:malonyl-CoA O-methyltransferase, EC 2.1.1.197
   H(+) + S-adenosyl-L-homocysteine + Malonyl-[acp] methyl ester ⇌ S-adenosyl-L-methionine + carboxyacetyl-[acyl-carrier protein]  (intracellular)
   Genes: PMT9312_1563

15. dethiobiotin:sulfur sulfurtransferase, EC 2.8.1.6
   2 H(+) + dethiobiotin(1-) + 2 S-adenosyl-L-methionine + 2 e(-) + a sulfur acceptor ⇌ biotin + 2 5'-deoxyadenosine + 2 L-methionine zwitterion  (intracellular)
   Genes: PMT9312_1104

16. malonyl-[acyl-carrier protein]-methyl-ester:malonyl-[acyl-carrier protein] C-acyltransferase, EC 2.3.1.179, 2.3.1.41
   CO(2) + holo-[acyl-carrier protein] + 3-Ketoglutaryl-[acp] methyl ester ⇌ carboxyacetyl-[acyl-carrier protein] + Malonyl-[acp] methyl ester  (intracellular)
   Genes: PMT9312_1702

17. R04869, EC 3.4.-.-
   2 H2O + Holo-[carboxylase] ⇌ Biocytin + 2 a peptide  (intracellular)
   Genes: PMT9312_0753 or PMT9312_0754